AGORA2 Cutibacterium acnes HL050PA1: Glycine, serine, alanine, and threonine metabolism
Organism: Cutibacterium acnes HL050PA1
17 reactions and 25 genes.

1. aspartate kinase, irreversible
   L-aspartate + ATP => 4-Phospho-L-aspartate + ADP  (cytosol)
   Genes: 765100.3.619.peg

2. aspartate-semialdehyde dehydrogenase, EC 1.2.1.11
   L-Aspartate 4-semialdehyde + Nicotinamide adenine dinucleotide phosphate + hydrogenphosphate <=> 4-Phospho-L-aspartate + proton + Nicotinamide adenine dinucleotide phosphate - reduced  (cytosol)
   Genes: 765100.3.2177_2.peg

3. choline dehydrogenase, EC 1.1.1.-, 1.1.1.1
   Choline + Nicotinamide adenine dinucleotide => betaine aldehyde + proton + Nicotinamide adenine dinucleotide - reduced  (cytosol)
   Genes: HMPREF9598_RS02490 or HMPREF9598_RS05555 or HMPREF9598_RS08635 or HMPREF9598_RS00060 or WP_002515577.1 or WP_002520084.1

4. homoserine dehydrogenase (NADH), EC 1.1.1.3
   L-homoserine + Nicotinamide adenine dinucleotide <=> L-Aspartate 4-semialdehyde + proton + Nicotinamide adenine dinucleotide - reduced  (cytosol)
   Genes: 765100.3.1383.peg

5. homoserine dehydrogenase (NADPH), EC 1.1.1.3
   L-homoserine + Nicotinamide adenine dinucleotide phosphate <=> L-Aspartate 4-semialdehyde + proton + Nicotinamide adenine dinucleotide phosphate - reduced  (cytosol)
   Genes: 765100.3.1383.peg

6. homoserine kinase, EC 2.7.1.39
   ATP + L-homoserine => ADP + proton + O-phosphonato-L-homoserine(2-)  (cytosol)
   Genes: 765100.3.1381_6.peg

7. Threonine Synthase, EC 4.2.3.1
   Water + O-phosphonato-L-homoserine(2-) => hydrogenphosphate + L-threonine  (cytosol)
   Genes: 765100.3.1382.peg

8. L-threonine dehydrogenase, EC 1.1.1.103
   Nicotinamide adenine dinucleotide + L-threonine => L-2-amino-3-oxobutanoic acid + proton + Nicotinamide adenine dinucleotide - reduced  (cytosol)
   Genes: 765100.3.2255.peg

9. glycine C-acetyltransferase, EC 2.3.1.29
   Acetyl-CoA + Glycine <=> L-2-amino-3-oxobutanoic acid + Coenzyme A  (cytosol)
   Genes: 765100.3.2256_4.peg

10. O-carbamoyl-L-serine ammonia-lyase (decarboxylating; pyruvate-forming)
   Water + proton + O-Carbamoyl-L-serine <=> Carbon dioxide + 2 Ammonium + Pyruvate  (cytosol)
   Genes: WP_075260510.1

11. 3-Phospho-D-glycerateNAD+ 2-oxidoreductase, EC 1.1.1.95
   3-Phospho-D-glycerate + Nicotinamide adenine dinucleotide <=> 3-phosphonatooxypyruvate(3-) + proton + Nicotinamide adenine dinucleotide - reduced  (cytosol)
   Genes: 765100.3.1398.peg

12. Phosphoserine Transaminase, EC 2.6.1.52
   3-phosphonatooxypyruvate(3-) + L-glutamate => 2-Oxoglutarate + O-Phospho-L-serine  (cytosol)
   Genes: 765100.3.2341_2.peg

13. Phosphoserine Phosphatase (L-Serine), EC 3.1.3.3
   Water + O-Phospho-L-serine => hydrogenphosphate + L-serine  (cytosol)
   Genes: 765100.3.527_4.peg

14. Glycine Hydroxymethyltransferase, Reversible, EC 2.1.2.1
   L-serine + 5,6,7,8-Tetrahydrofolate <=> Glycine + Water + 5,10-Methylenetetrahydrofolate  (cytosol)
   Genes: 765100.3.2226.peg

15. glycine-cleavage complex, EC 1.4.4.2
   Glycine + proton + Lipoylprotein => S-Aminomethyldihydrolipoylprotein + Carbon dioxide  (cytosol)
   Genes: HMPREF9598_RS07065

16. glycine cleavage complex, EC 2.1.2.10
   S-Aminomethyldihydrolipoylprotein + 5,6,7,8-Tetrahydrofolate => Dihydrolipolprotein + 5,10-Methylenetetrahydrofolate + Ammonium  (cytosol)
   Genes: ((HMPREF9598_RS07060 or HMPREF9598_RS05505) and HMPREF9598_RS07055) or (HMPREF9598_RS03365 or WP_002515979.1)

17. glycine-cleavage complex, EC 1.8.1.4
   Dihydrolipolprotein + Nicotinamide adenine dinucleotide => proton + Lipoylprotein + Nicotinamide adenine dinucleotide - reduced  (cytosol)
   Genes: HMPREF9598_RS03245 or ((HMPREF9598_RS07060 or HMPREF9598_RS05505) and HMPREF9598_RS07065) or (unknown gene and (HMPREF9598_RS05505 or HMPREF9598_RS07060) and unknown gene)

Genes: 765100.3.2177_2.peg, 765100.3.619.peg, HMPREF9598_RS02490, HMPREF9598_RS05555, HMPREF9598_RS08635, HMPREF9598_RS00060, WP_002515577.1, WP_002520084.1, HMPREF9598_RS07065, HMPREF9598_RS07060, HMPREF9598_RS05505, HMPREF9598_RS07055, HMPREF9598_RS03365, WP_002515979.1, HMPREF9598_RS03245, 765100.3.2226.peg, 765100.3.2256_4.peg, 765100.3.1383.peg, 765100.3.1381_6.peg, WP_075260510.1, 765100.3.1398.peg, 765100.3.2341_2.peg, 765100.3.527_4.peg, 765100.3.2255.peg, 765100.3.1382.peg